A KEGG organism pathway
Organism: Escherichia coli K-12 BW2952 (Prokaryotes > Bacteria > Enterobacteria > Escherichia)
Projected from a reference pathway through KEGG orthologs, so not all of it need apply to this organism.

Reaction sequence 1
1. L-Glutamate => gamma-L-Glutamyl-L-cysteine. ATP + L-Glutamate + L-Cysteine <=> ADP + Orthophosphate + gamma-L-Glutamyl-L-cysteine (R00894, EC 6.3.2.2). Catalysed by glutamate---cysteine ligase: gshA (BWG_2429); glutamate---cysteine ligase / carboxylate-amine ligase: ybdK (BWG_0452).
2. gamma-L-Glutamyl-L-cysteine => Glutathione. ATP + gamma-L-Glutamyl-L-cysteine + Glycine <=> ADP + Orthophosphate + Glutathione (R00497, EC 6.3.2.3). Catalysed by glutathione synthase: gshB (BWG_2669).

Further reactions
  5-Oxoproline => L-Glutamate. ATP + 5-Oxoproline + 2 H2O <=> ADP + Orthophosphate + L-Glutamate (R00251, EC 3.5.2.9). Catalysed by 5-oxoprolinase (ATP-hydrolysing) subunit A: ybgL (BWG_0572); 5-oxoprolinase (ATP-hydrolysing) subunit B: ybgJ (BWG_0570); 5-oxoprolinase (ATP-hydrolysing) subunit C: ybgK (BWG_0571).
  NADPH + Glutathione disulfide => NADP+ + Glutathione. 2 Glutathione + NADP+ <=> Glutathione disulfide + NADPH + H+ (R00115, EC 1.8.1.7). Catalysed by glutathione reductase (NADPH): gor (BWG_3189).
  Glutathione => Glutathione disulfide. Hydrogen peroxide + 2 Glutathione <=> Glutathione disulfide + 2 H2O (R00274, EC 1.11.1.9). Catalysed by glutathione peroxidase: btuE (BWG_1524).
  Glutathione => Cys-Gly + L-Glutamate. Glutathione + H2O <=> Cys-Gly + L-Glutamate (R00494, EC 3.4.19.13). Catalysed by gamma-glutamyltranspeptidase / glutathione hydrolase: ggt (BWG_3138).
  Cys-Gly => Glycine + L-Cysteine. Cys-Gly + H2O <=> L-Cysteine + Glycine (R00899, EC 3.4.11.1, 3.4.11.2, 3.4.11.23, 3.4.13.-). Catalysed by leucyl aminopeptidase: pepA (BWG_3966); aminopeptidase N: pepN (BWG_0784); dipeptidase D: pepD (BWG_0219); PepB aminopeptidase: pepB (BWG_2287).
  Glutathione + L-Amino acid => (5-L-Glutamyl)-L-amino acid + Cys-Gly. Glutathione + L-Amino acid <=> Cys-Gly + (5-L-Glutamyl)-L-amino acid (R01262, EC 2.3.2.2). Catalysed by gamma-glutamyltranspeptidase / glutathione hydrolase: ggt.
  Spermidine + Glutathione => Glutathionylspermidine. ATP + Glutathione + Spermidine <=> ADP + Orthophosphate + Glutathionylspermidine (R01917, EC 6.3.1.8). Catalysed by glutathionylspermidine amidase/synthetase: gsp (BWG_2706).
  Glutathionylspermidine => Spermidine + Glutathione. Glutathionylspermidine + H2O <=> Glutathione + Spermidine (R01918, EC 3.5.1.78). Catalysed by glutathionylspermidine amidase/synthetase: gsp.
  RX + Glutathione => R-S-Glutathione. RX + Glutathione <=> Halide + R-S-Glutathione (R03522, EC 2.5.1.18). Catalysed by glutathione S-transferase: gst (BWG_1450), yliJ (BWG_0691), yfcF (BWG_2075).
  R-S-Glutathione => R-S-Cysteinylglycine + L-Glutamate. R-S-Glutathione + H2O <=> R-S-Cysteinylglycine + L-Glutamate (R03916, EC 2.3.2.2). Catalysed by gamma-glutamyltranspeptidase / glutathione hydrolase: ggt.
  R-S-Cysteinylglycine => S-Substituted L-cysteine + Glycine. R-S-Cysteinylglycine + H2O <=> S-Substituted L-cysteine + Glycine (R04951, EC 3.4.11.1, 3.4.11.2, 3.4.11.23, 3.4.13.-). Catalysed by leucyl aminopeptidase: pepA; aminopeptidase N: pepN; dipeptidase D: pepD; PepB aminopeptidase: pepB.
  Glutathione <=> Cys-Gly + 5-Oxoproline (R11861, EC 4.3.2.7). Catalysed by glutathione-specific gamma-glutamylcyclotransferase: chaC (BWG_1046).
  NADP+ => NADPH. Isocitrate + NADP+ <=> 2-Oxoglutarate + CO2 + NADPH + H+ (R00267, EC 1.1.1.42). Catalysed by isocitrate dehydrogenase: icd (BWG_0984).
  NADP+ => NADPH. 6-Phospho-D-gluconate + NADP+ <=> D-Ribulose 5-phosphate + CO2 + NADPH + H+ (R01528, EC 1.1.1.44). Catalysed by 6-phosphogluconate dehydrogenase: gnd (BWG_1820).
  NADP+ => NADPH. beta-D-Glucose 6-phosphate + NADP+ <=> D-Glucono-1,5-lactone 6-phosphate + NADPH + H+ (R02736, EC 1.1.1.363, 1.1.1.49). Catalysed by glucose-6-phosphate 1-dehydrogenase: zwf (BWG_1666).
  L-Ornithine => Putrescine. L-Ornithine <=> Putrescine + CO2 (R00670, EC 4.1.1.17). Catalysed by ornithine decarboxylase: speF (BWG_0552), speC (BWG_2687).
  Putrescine => Spermidine. S-Adenosylmethioninamine + Putrescine <=> 5'-Methylthioadenosine + Spermidine (R01920, EC 2.5.1.16). Catalysed by spermidine synthase: speE (BWG_0114).
  Cadaverine => Aminopropylcadaverine. S-Adenosylmethioninamine + Cadaverine <=> 5'-Methylthioadenosine + Aminopropylcadaverine (R08359, EC 2.5.1.16). Catalysed by spermidine synthase: speE.

The pathway described above: Glutathione metabolism - Escherichia coli K-12 BW2952
KEGG pathway ebw00480
Class: Metabolism > Metabolism of other amino acids

Modules complete in this genome
  Glutathione biosynthesis, glutamate => glutathione (M00118)
